One subsystem of Path2Models BMID000000142683, a genome-scale metabolic model of Bifidobacterium asteroides (strain PRL2011): 10 reactions and 11 genes.
The model assigns no subsystems; reactions are grouped by the KEGG pathway of their KEGG reaction, so a group may be only a fragment of its pathway. Arrows are two-way because the pipeline did not curate directions.

1. 1-(5-phospho-D-ribosyl)-ATP:diphosphate phospho-alpha-D-ribosyl-transferase, EC 2.4.2.17
   ATP + 5-phosphoribosyl diphosphate ⇌ diphosphate(3-) + 1-(5-phospho-D-ribosyl)-ATP  (intracellular)
   Genes: BAST_0735

2. Phosphoribosyl-ATP pyrophosphohydrolase, EC 3.6.1.31
   H(+) + diphosphate(3-) + 1-(5-phosphoribosyl)-5'-AMP ⇌ 1-(5-phospho-D-ribosyl)-ATP + H2O  (intracellular)
   Genes: BAST_0734

3. 5-Amino-2-oxopentanoate:2-oxoglutarate aminotransferase, EC 2.6.1.9
   3-(imidazol-4-yl)-2-oxopropyl phosphate(2-) + L-glutamate ⇌ L-histidinol phosphate(1-) + 2-oxoglutarate  (intracellular)
   Genes: BAST_0513 or BAST_1387

4. L-Histidinol-phosphate phosphohydrolase, EC 3.1.3.15
   L-histidinol(1+) + phosphate ⇌ L-histidinol phosphate(1-) + H2O  (intracellular)
   Genes: BAST_0925

5. D-erythro-1-(Imidazol-4-yl)glycerol 3-phosphate hydro-lyase, EC 4.2.1.19
   3-(imidazol-4-yl)-2-oxopropyl phosphate(2-) + H2O ⇌ D-erythro-1-(imidazol-4-yl)glycerol 3-phosphate(2-)  (intracellular)
   Genes: BAST_0514

6. R04558, EC 2.4.2.-, 4.1.3.-
   H(+) + D-erythro-1-(imidazol-4-yl)glycerol 3-phosphate(2-) + 5-amino-1-(5-phospho-D-ribosyl)imidazole-4-carboxamide(2-) + L-glutamate ⇌ 5-[(5-phospho-1-deoxy-D-ribulos-1-ylimino)methylamino]-1-(5-phospho-D-ribosyl)imidazole-4-carboxamide + L-glutamine zwitterion  (intracellular)
   Genes: BAST_0728 or BAST_0516

7. N-(5'-Phospho-D-ribosylformimino)-5-amino-1- (5''-phospho-D-ribosyl)-4-imidazolecarboxamide ketol-isomerase, EC 5.3.1.16
   1-(5-phospho-D-ribosyl)-5-[(5-phospho-D-ribosylamino)methylideneamino]imidazole-4-carboxamide(4-) ⇌ 5-[(5-phospho-1-deoxy-D-ribulos-1-ylimino)methylamino]-1-(5-phospho-D-ribosyl)imidazole-4-carboxamide  (intracellular)
   Genes: BAST_0517

8. 1-(5-phospho-D-ribosyl)-AMP 1,6-hydrolase, EC 3.5.4.19
   1-(5-phospho-D-ribosyl)-5-[(5-phospho-D-ribosylamino)methylideneamino]imidazole-4-carboxamide(4-) ⇌ 1-(5-phosphoribosyl)-5'-AMP + H2O  (intracellular)
   Genes: BAST_0729

9. L-histidinal:NAD+ oxidoreductase, EC 1.1.1.23
   H2O + L-histidinal + NAD(+) ⇌ 2 H(+) + NADH(2-) + L-histidine zwitterion  (intracellular)
   Genes: BAST_0512

10. L-Histidinol:NAD+ oxidoreductase, EC 1.1.1.23
   H(+) + NADH(2-) + L-histidinal ⇌ L-histidinol(1+) + NAD(+)  (intracellular)
   Genes: BAST_0512

Subsystem: Histidine metabolism